Phenylalanine, tyrosine and tryptophan biosynthesis in an organism or community that the file does not name
Subsystem of StreptococcusEquinus.mdl (vicru93/Community-scale-metabolic-modelling-in-AD), a genome-scale metabolic model of an organism or community that the file does not name. It holds 22 reactions and 36 genes.
The model file names no subsystems; reactions are grouped by the subsystem or pathway that their identifiers have in BiGG, VMH, KEGG or MetaCyc, so a group may be only a fragment of its pathway.

reaction | equation | compartment | EC | gene rule | PMID
rxn01739_c0: ATP:shikimate 3-phosphotransferase | ATP + Shikimate => ADP + H+ + 3-phosphoshikimate | cytosol | 2.7.1.71 | REF_streptococcus_equinus_RAST.CDS.1415_mRNA and REF_streptococcus_equinus_RAST.CDS.1415 | -
rxn02476_c0: Phosphoenolpyruvate:3-phosphoshikimate 5-O-(1-carboxyvinyl)-transferase | Phosphoenolpyruvate + 3-phosphoshikimate <=> Phosphate + 5-O--1-Carboxyvinyl-3-phosphoshikimate | cytosol | 2.5.1.19 | REF_streptococcus_equinus_RAST.CDS.1414 and REF_streptococcus_equinus_RAST.CDS.1414_mRNA | -
rxn01255_c0: 5-O-(1-Carboxyvinyl)-3-phosphoshikimate phosphate-lyase (chorismate-forming) | 5-O--1-Carboxyvinyl-3-phosphoshikimate => Phosphate + Chorismate | cytosol | 4.2.3.5 | REF_streptococcus_equinus_RAST.CDS.1488 and REF_streptococcus_equinus_RAST.CDS.1488_mRNA | -
rxn00727_c0: Chorismate pyruvate-lyase (amino-accepting) | L-Glutamine + Chorismate => Pyruvate + L-Glutamate + H+ + Anthranilate | cytosol | 4.1.3.27 | REF_streptococcus_equinus_RAST.CDS.346 and REF_streptococcus_equinus_RAST.CDS.347 and REF_streptococcus_equinus_RAST.CDS.346_mRNA | -
rxn00791_c0: N-(5-Phospho-D-ribosyl)anthranilate:pyrophosphate phosphoribosyl-transferase | Anthranilate + PRPP => PPi + H+ + N-5-phosphoribosyl-anthranilate | cytosol | 2.4.2.18 | REF_streptococcus_equinus_RAST.CDS.348 and REF_streptococcus_equinus_RAST.CDS.348_mRNA | -
rxn02508_c0: N-(5-Phospho-beta-D-ribosyl)anthranilate ketol-isomerase | N-5-phosphoribosyl-anthranilate <=> 1-(2-carboxyphenylamino)-1-deoxyribulose 5-phosphate | cytosol | 5.3.1.24 | REF_streptococcus_equinus_RAST.CDS.350 and REF_streptococcus_equinus_RAST.CDS.350_mRNA | -
rxn02507_c0: 1-(2-Carboxyphenylamino)-1-deoxy-D-ribulose-5-phosphate carboxy-lyase(cyclizing) | H+ + 1-(2-carboxyphenylamino)-1-deoxyribulose 5-phosphate => H2O + CO2 + Indoleglycerol phosphate | cytosol | 4.1.1.48 | REF_streptococcus_equinus_RAST.CDS.349_mRNA and REF_streptococcus_equinus_RAST.CDS.349 | -
rxn01682_c0: (1S,2R)-1-C-(indol-3-yl)glycerol 3-phosphate D-glyceraldehyde-3-phosphate-lyase | Indoleglycerol phosphate <=> Glyceraldehyde3-phosphate + indol | cytosol | 4.1.2.8, 4.2.1.20 | REF_streptococcus_equinus_RAST.CDS.351_mRNA and REF_streptococcus_equinus_RAST.CDS.352 and REF_streptococcus_equinus_RAST.CDS.351 and REF_streptococcus_equinus_RAST.CDS.352_mRNA | -
rxn00474_c0: L-serine hydro-lyase (adding indole; L-tryptophan-forming) | L-Serine + indol => H2O + L-Tryptophan | cytosol | 4.2.1.122, 4.2.1.20 | REF_streptococcus_equinus_RAST.CDS.351_mRNA and REF_streptococcus_equinus_RAST.CDS.352 and REF_streptococcus_equinus_RAST.CDS.351 and REF_streptococcus_equinus_RAST.CDS.352_mRNA | -
rxn01256_c0: Chorismate pyruvatemutase | Chorismate => Prephenate | cytosol | 5.4.99.5 | (REF_streptococcus_equinus_RAST.CDS.1416 and REF_streptococcus_equinus_RAST.CDS.1416_mRNA) or (REF_streptococcus_equinus_RAST.CDS.1378_mRNA and REF_streptococcus_equinus_RAST.CDS.1378) | -
rxn01268_c0: Prephenate:NAD+ oxidoreductase(decarboxylating) | NAD + Prephenate => NADH + CO2 + p-hydroxyphenylpyruvate | cytosol | 1.3.1.12 | (REF_streptococcus_equinus_RAST.CDS.1489_mRNA and REF_streptococcus_equinus_RAST.CDS.1489) or (REF_streptococcus_equinus_RAST.CDS.1414 and REF_streptococcus_equinus_RAST.CDS.1414_mRNA) | -
rxn01269_c0: Prephenate:NADP+ oxidoreductase(decarboxylating) | NADP + Prephenate => NADPH + CO2 + p-hydroxyphenylpyruvate | cytosol | 1.3.1.13 | REF_streptococcus_equinus_RAST.CDS.1489_mRNA and REF_streptococcus_equinus_RAST.CDS.1489 | -
rxn01000_c0: prephenate hydro-lyase (decarboxylating; phenylpyruvate-forming) | H+ + Prephenate => H2O + CO2 + Phenylpyruvate | cytosol | 4.2.1.91, 4.2.1.51 | (REF_streptococcus_equinus_RAST.CDS.1416 and REF_streptococcus_equinus_RAST.CDS.1416_mRNA) or (REF_streptococcus_equinus_RAST.CDS.1378_mRNA and REF_streptococcus_equinus_RAST.CDS.1378) | -
rxn01270_c0: L-arogenate:2-oxoglutarate aminotransferase | Oxaloacetate + Pretyrosine <=> L-Aspartate + Prephenate | cytosol | 2.6.1.57, 2.6.1.78 | REF_streptococcus_equinus_RAST.CDS.741 | -
rxn00726_c0: chorismate pyruvate-lyase (amino-accepting; anthranilate-forming) | NH3 + Chorismate => H2O + Pyruvate + H+ + Anthranilate | cytosol | 4.1.3.27 | REF_streptococcus_equinus_RAST.CDS.346 and REF_streptococcus_equinus_RAST.CDS.347 and REF_streptococcus_equinus_RAST.CDS.346_mRNA | -
rxn01740_c0: Shikimate:NADP+ 3-oxidoreductase | NADP + Shikimate <=> NADPH + H+ + 3-Dehydroshikimate | cytosol | 1.1.1.282, 1.1.1.25 | REF_streptococcus_equinus_RAST.CDS.1486_mRNA and REF_streptococcus_equinus_RAST.CDS.1486 | -
rxn04662_c0: shikimate:NAD+ 3-oxidoreductase | NAD + Shikimate <=> NADH + H+ + 3-Dehydroshikimate | cytosol | 1.1.1.282, 1.1.1.- | REF_streptococcus_equinus_RAST.CDS.1486_mRNA and REF_streptococcus_equinus_RAST.CDS.1486 | -
rxn01363_c0: L-quinate:NAD+ 3-oxidoreductase | NAD + Quinate <=> NADH + H+ + 5-Dehydroquinate | cytosol | 1.1.1.282, 1.1.1.24 | REF_streptococcus_equinus_RAST.CDS.1486_mRNA and REF_streptococcus_equinus_RAST.CDS.1486 | -
rxn02213_c0: 3-Dehydroquinate hydro-lyase | 5-Dehydroquinate => H2O + 3-Dehydroshikimate | cytosol | 4.2.1.10 | REF_streptococcus_equinus_RAST.CDS.1485_mRNA and REF_streptococcus_equinus_RAST.CDS.1485 | -
rxn04661_c0: L-quinate:NADP+ 3-oxidoreductase | NADP + Quinate <=> NADPH + H+ + 5-Dehydroquinate | cytosol | 1.1.1.282 | REF_streptococcus_equinus_RAST.CDS.1486_mRNA and REF_streptococcus_equinus_RAST.CDS.1486 | -
rxn01332_c0: Phosphoenolpyruvate:D-erythrose-4-phosphate C-(1-carboxyvinyl)transferase (phosphate hydrolysing, 2-carboxy-2-oxoethyl-forming) | H2O + Phosphoenolpyruvate + D-Erythrose4-phosphate => Phosphate + DAHP | cytosol | 2.5.1.54, 4.1.2.15 | REF_streptococcus_equinus_RAST.CDS.1084 and REF_streptococcus_equinus_RAST.CDS.1085 and REF_streptococcus_equinus_RAST.CDS.1084_mRNA and REF_streptococcus_equinus_RAST.CDS.1085_mRNA | -
rxn02212_c0: 2-Dehydro-3-deoxy-D-arabino-heptonate 7-phosphate phosphate-lyase (cyclyzing) | DAHP => Phosphate + 5-Dehydroquinate | cytosol | 4.2.3.4 | REF_streptococcus_equinus_RAST.CDS.1487 and REF_streptococcus_equinus_RAST.CDS.1487_mRNA | -